A KEGG organism pathway
Organism: Halorubrum salinarum (Prokaryotes > Archaea > Methanobacteriota > Halorubrum)
Genes are placed on KEGG's reference pathway by orthology. The organism may not use every step.

[Reaction sequence 1 (genes listed for only part of it)]
1. Acetyl-CoA + Oxaloacetate <=> Citrate. Citrate + CoA <=> Acetyl-CoA + H2O + Oxaloacetate (R00351, EC 2.3.3.5). Catalysed by 2-methylcitrate synthase: HPS36_02430.
2. Citrate => Isocitrate. Citrate <=> cis-Aconitate + H2O (R01325, EC 4.2.1.3). Catalysed by aconitate hydratase A / 2-methylisocitrate dehydratase: HPS36_06160, acnA (HPS36_16575). Then: Isocitrate <=> cis-Aconitate + H2O (R01900, EC 4.2.1.3). Catalysed by aconitate hydratase A / 2-methylisocitrate dehydratase: HPS36_06160, acnA. Alternatively: Citrate <=> Isocitrate (R01324, EC 4.2.1.3). Catalysed by aconitate hydratase A / 2-methylisocitrate dehydratase: HPS36_06160, acnA.
3. Isocitrate => 2-Oxoglutarate. Isocitrate + NADP+ <=> Oxalosuccinate + NADPH + H+ (R01899, EC 1.1.1.42). Catalysed by isocitrate dehydrogenase: icd (HPS36_08685). Then: Oxalosuccinate <=> 2-Oxoglutarate + CO2 (R00268, EC 1.1.1.42). Catalysed by isocitrate dehydrogenase: icd. Alternatively: Isocitrate + NADP+ <=> 2-Oxoglutarate + CO2 + NADPH + H+ (R00267, EC 1.1.1.42). Catalysed by isocitrate dehydrogenase: icd.
4. 2-Oxoglutarate + Enzyme N6-(lipoyl)lysine => [Dihydrolipoyllysine-residue succinyltransferase] S-succinyldihydrolipoyllysine. Reaction R00621 then R03316 or R01700. No gene is listed for this step.
5. [Dihydrolipoyllysine-residue succinyltransferase] S-succinyldihydrolipoyllysine => Succinyl-CoA + Enzyme N6-(dihydrolipoyl)lysine. Reaction R02570. No gene is listed for this step.
6. Enzyme N6-(dihydrolipoyl)lysine => Enzyme N6-(lipoyl)lysine. Enzyme N6-(dihydrolipoyl)lysine + NAD+ <=> Enzyme N6-(lipoyl)lysine + NADH + H+ (R07618, EC 1.8.1.4). Catalysed by dihydrolipoyl dehydrogenase: lpdA (HPS36_06015).
  Alternative to steps 4-5: 2-Oxoglutarate <=> Succinyl-CoA. 2 Reduced ferredoxin + Succinyl-CoA + CO2 + 2 H+ <=> 2 Oxidized ferredoxin + 2-Oxoglutarate + CoA (R01197, EC 1.2.7.11, 1.2.7.3). Catalysed by 2-oxoglutarate/2-oxoacid ferredoxin oxidoreductase subunit alpha: HPS36_02415; 2-oxoglutarate/2-oxoacid ferredoxin oxidoreductase subunit beta: HPS36_02420.
7. Succinyl-CoA <=> Succinate. ATP + Succinate + CoA <=> ADP + Orthophosphate + Succinyl-CoA (R00405, EC 6.2.1.5). Catalysed by succinyl-CoA synthetase alpha subunit: sucD (HPS36_13675); succinyl-CoA synthetase beta subunit: sucC (HPS36_13670). Alternatively: Succinyl-CoA + Acetate <=> Acetyl-CoA + Succinate (R10343, EC 2.8.3.18). Catalysed by succinyl-CoA:acetate CoA-transferase: HPS36_05585.
8. Succinate <=> Fumarate. Quinone + Succinate <=> Hydroquinone + Fumarate (R02164, EC 1.3.5.1). Catalysed by succinate dehydrogenase flavoprotein subunit: HPS36_07225, HPS36_09565; succinate dehydrogenase iron-sulfur subunit: HPS36_09560; succinate dehydrogenase cytochrome b subunit: sdhC (HPS36_09550); succinate dehydrogenase membrane anchor subunit: HPS36_09555.
9. Fumarate <=> (S)-Malate. (S)-Malate <=> Fumarate + H2O (R01082, EC 4.2.1.2). Catalysed by fumarate hydratase, class II: HPS36_13660.
10. (S)-Malate <=> Oxaloacetate. (S)-Malate + NAD+ <=> Oxaloacetate + NADH + H+ (R00342, EC 1.1.1.37). Catalysed by malate dehydrogenase: HPS36_07070.

[Reaction sequence 2]
1. Glycerone phosphate <=> D-Glyceraldehyde 3-phosphate. D-Glyceraldehyde 3-phosphate <=> Glycerone phosphate (R01015, EC 5.3.1.1). Catalysed by triosephosphate isomerase (TIM): tpiA (HPS36_02715).
2. D-Glyceraldehyde 3-phosphate <=> 3-Phospho-D-glyceroyl phosphate. D-Glyceraldehyde 3-phosphate + Orthophosphate + NAD+ <=> 3-Phospho-D-glyceroyl phosphate + NADH + H+ (R01061, EC 1.2.1.12, 1.2.1.59). Catalysed by glyceraldehyde 3-phosphate dehydrogenase (phosphorylating): gap (HPS36_08435); glyceraldehyde-3-phosphate dehydrogenase (NAD(P)+) (phosphorylating): HPS36_12190. Alternatively: D-Glyceraldehyde 3-phosphate + Orthophosphate + NADP+ <=> 3-Phospho-D-glyceroyl phosphate + NADPH + H+ (R01063, EC 1.2.1.59). Catalysed by glyceraldehyde-3-phosphate dehydrogenase (NAD(P)+) (phosphorylating): HPS36_12190.
3. 3-Phospho-D-glyceroyl phosphate <=> 3-Phospho-D-glycerate. ATP + 3-Phospho-D-glycerate <=> ADP + 3-Phospho-D-glyceroyl phosphate (R01512, EC 2.7.2.3). Catalysed by phosphoglycerate kinase: HPS36_08430.
4. 3-Phospho-D-glycerate <=> 2-Phospho-D-glycerate. 2-Phospho-D-glycerate <=> 3-Phospho-D-glycerate (R01518, EC 5.4.2.12). Catalysed by 2,3-bisphosphoglycerate-independent phosphoglycerate mutase: HPS36_12130.
5. 2-Phospho-D-glycerate <=> Phosphoenolpyruvate. 2-Phospho-D-glycerate <=> Phosphoenolpyruvate + H2O (R00658, EC 4.2.1.11). Catalysed by enolase 1/2/3: eno (HPS36_11265).
6. Phosphoenolpyruvate => Pyruvate. ATP + Pyruvate <=> ADP + Phosphoenolpyruvate (R00200, EC 2.7.1.40). Catalysed by pyruvate kinase: pyk (HPS36_03255).

[Reaction sequence 3]
1. D-Gluconic acid => 2-Dehydro-3-deoxy-D-gluconate. D-Gluconic acid <=> 2-Dehydro-3-deoxy-D-gluconate + H2O (R01538, EC 4.2.1.140). Catalysed by gluconate/galactonate dehydratase: HPS36_10285, HPS36_13505.
2. 2-Dehydro-3-deoxy-D-gluconate => 2-Dehydro-3-deoxy-6-phospho-D-gluconate. ATP + 2-Dehydro-3-deoxy-D-gluconate <=> ADP + 2-Dehydro-3-deoxy-6-phospho-D-gluconate (R01541, EC 2.7.1.178, 2.7.1.45). Catalysed by 2-dehydro-3-deoxygluconokinase: HPS36_07570.
3. 2-Dehydro-3-deoxy-6-phospho-D-gluconate <=> D-Glyceraldehyde 3-phosphate + Pyruvate (R05605, EC 4.1.2.14, 4.1.2.55). Catalysed by 2-dehydro-3-deoxyphosphogluconate aldolase / (4S)-4-hydroxy-2-oxoglutarate aldolase: eda (HPS36_05985), HPS36_07585.
4. D-Glyceraldehyde 3-phosphate <=> 3-Phospho-D-glyceroyl phosphate. Reaction R01061 (gap, HPS36_12190), as in step 2 of reaction sequence 2. Alternatively: Reaction R01063 (HPS36_12190), as in step 2 of reaction sequence 2.
5. 3-Phospho-D-glyceroyl phosphate <=> 3-Phospho-D-glycerate. Reaction R01512 (HPS36_08430), as in step 3 of reaction sequence 2.

[Reaction sequence 4]
1. Glycine + Lipoylprotein <=> [Protein]-S8-aminomethyldihydrolipoyllysine + CO2 (R03425, EC 1.4.4.2). Catalysed by glycine cleavage system P protein (glycine dehydrogenase) subunit 1: gcvPA (HPS36_11070); glycine cleavage system P protein (glycine dehydrogenase) subunit 2: gcvPB (HPS36_11065).
2. [Protein]-S8-aminomethyldihydrolipoyllysine + Tetrahydrofolate <=> Dihydrolipoylprotein + 5,10-Methylenetetrahydrofolate + Ammonia (R04125, EC 2.1.2.10). Catalysed by glycine cleavage system T protein (aminomethyltransferase): HPS36_04545, HPS36_14070.
3. Dihydrolipoylprotein => Lipoylprotein. Dihydrolipoylprotein + NAD+ <=> Lipoylprotein + NADH + H+ (R03815, EC 1.8.1.4). Catalysed by dihydrolipoyl dehydrogenase: lpdA.
4. From the substrate of step 2: Glycine + Tetrahydrofolate => Ammonia + 5,10-Methylenetetrahydrofolate. Glycine + Tetrahydrofolate + NAD+ <=> 5,10-Methylenetetrahydrofolate + Ammonia + CO2 + NADH + H+ (R01221, EC 1.4.1.27). Catalysed by glycine cleavage system P protein (glycine dehydrogenase) subunit 1: gcvPA; glycine cleavage system P protein (glycine dehydrogenase) subunit 2: gcvPB; dihydrolipoyl dehydrogenase: lpdA; glycine cleavage system T protein (aminomethyltransferase): HPS36_04545, HPS36_14070; glycine cleavage system H protein: gcvH (HPS36_11075).

[Reaction sequence 5]
1. Propanoyl-CoA => (S)-Methylmalonyl-CoA. ATP + Propanoyl-CoA + HCO3- <=> ADP + Orthophosphate + (S)-Methylmalonyl-CoA (R01859, EC 6.4.1.3). Catalysed by acetyl-CoA/propionyl-CoA/long-chain acyl-CoA carboxylase, biotin carboxylase, biotin carboxyl carrier protein: HPS36_07855; acetyl-CoA/propionyl-CoA carboxylase carboxyl transferase subunit: HPS36_07840; acetyl-CoA/propionyl-CoA carboxylase, PccX subunit: HPS36_07845.
2. (S)-Methylmalonyl-CoA => (R)-Methylmalonyl-CoA. (R)-Methylmalonyl-CoA <=> (S)-Methylmalonyl-CoA (R02765, EC 5.1.99.1). Catalysed by methylmalonyl-CoA/ethylmalonyl-CoA epimerase: mce (HPS36_14485).
3. (R)-Methylmalonyl-CoA <=> Succinyl-CoA (R00833, EC 5.4.99.2). Catalysed by methylmalonyl-CoA mutase, N-terminal domain: HPS36_01450, HPS36_14475; methylmalonyl-CoA mutase, C-terminal domain: HPS36_04340.

[Reaction sequence 6 (genes listed for only part of it)]
1. Acetyl-CoA <=> Pyruvate. 2 Reduced ferredoxin + Acetyl-CoA + CO2 + 2 H+ <=> 2 Oxidized ferredoxin + Pyruvate + CoA (R01196, EC 1.2.7.1, 1.2.7.11). Catalysed by pyruvate ferredoxin oxidoreductase alpha subunit: HPS36_02265; pyruvate ferredoxin oxidoreductase beta subunit: HPS36_02270; 2-oxoglutarate/2-oxoacid ferredoxin oxidoreductase subunit alpha: HPS36_02415; 2-oxoglutarate/2-oxoacid ferredoxin oxidoreductase subunit beta: HPS36_02420.
2. Pyruvate => Phosphoenolpyruvate. ATP + Pyruvate + H2O <=> AMP + Phosphoenolpyruvate + Orthophosphate (R00199, EC 2.7.9.2). Catalysed by pyruvate, water dikinase: ppsA (HPS36_03140).
3. Phosphoenolpyruvate => Oxaloacetate. Orthophosphate + Oxaloacetate <=> H2O + Phosphoenolpyruvate + CO2 (R00345, EC 4.1.1.31). Catalysed by phosphoenolpyruvate carboxylase: ppc (HPS36_08765).
4. Oxaloacetate <=> (S)-Malate. Reaction R00342 (HPS36_07070), as in step 10 of reaction sequence 1.
5. (S)-Malate <=> Fumarate. Reaction R01082 (HPS36_13660), as in step 9 of reaction sequence 1.
6. Fumarate <=> Succinate. Reaction R02164 (HPS36_07225, HPS36_09565, HPS36_09560, sdhC, HPS36_09555), as in step 8 of reaction sequence 1.
7. Succinate <=> Succinyl-CoA. Reaction R00405 (sucD, sucC), as in step 7 of reaction sequence 1.
8. Succinyl-CoA => Succinate semialdehyde. Reaction R09280. No gene is listed for this step.
9. Succinate semialdehyde <=> 4-Hydroxybutanoic acid. Reaction R09281. No gene is listed for this step.
10. 4-Hydroxybutanoic acid => 4-Hydroxybutyryl-CoA. Reaction R09279. No gene is listed for this step.
11. 4-Hydroxybutyryl-CoA <=> Crotonoyl-CoA. Reaction R10782. No gene is listed for this step.
12. Crotonoyl-CoA <=> (S)-3-Hydroxybutanoyl-CoA. (S)-3-Hydroxybutanoyl-CoA <=> Crotonoyl-CoA + H2O (R03026, EC 4.2.1.150, 4.2.1.17). Catalysed by short-chain-enoyl-CoA hydratase: HPS36_00050; enoyl-CoA hydratase / 3-hydroxyacyl-CoA dehydrogenase: HPS36_11460.
13. (S)-3-Hydroxybutanoyl-CoA <=> Acetoacetyl-CoA. (S)-3-Hydroxybutanoyl-CoA + NAD+ <=> Acetoacetyl-CoA + NADH + H+ (R01975, EC 1.1.1.35). Catalysed by enoyl-CoA hydratase / 3-hydroxyacyl-CoA dehydrogenase: HPS36_11460.
14. Acetoacetyl-CoA <=> Acetyl-CoA. 2 Acetyl-CoA <=> CoA + Acetoacetyl-CoA (R00238, EC 2.3.1.9). Catalysed by acetyl-CoA C-acetyltransferase: HPS36_02910, HPS36_06790, HPS36_14525.

[Reaction sequence 7 (genes listed for only part of it)]
1. alpha-D-Glucose => alpha-D-Glucose 6-phosphate. ATP + alpha-D-Glucose <=> ADP + alpha-D-Glucose 6-phosphate (R01786, EC 2.7.1.2). Catalysed by glucokinase: HPS36_06545.
2. alpha-D-Glucose 6-phosphate <=> D-Fructose 6-phosphate (R13199, EC 5.3.1.9). Catalysed by glucose-6-phosphate isomerase: HPS36_10805.
3. D-Fructose 6-phosphate => D-Fructose 1,6-bisphosphate. Reaction R00756 or R05805. No gene is listed for this step.
4. D-Fructose 1,6-bisphosphate <=> Glycerone phosphate + D-Glyceraldehyde 3-phosphate (R01068, EC 4.1.2.13). Catalysed by fructose-bisphosphate aldolase, class I: HPS36_08225; fructose-bisphosphate aldolase / 2-amino-3,7-dideoxy-D-threo-hept-6-ulosonate synthase: HPS36_14190.
5. Glycerone phosphate <=> D-Glyceraldehyde 3-phosphate. Reaction R01015 (tpiA), as in step 1 of reaction sequence 2.
6. D-Glyceraldehyde 3-phosphate <=> 3-Phospho-D-glyceroyl phosphate. Reaction R01061 (gap, HPS36_12190), as in step 2 of reaction sequence 2. Alternatively: Reaction R01063 (HPS36_12190), as in step 2 of reaction sequence 2.
7. 3-Phospho-D-glyceroyl phosphate <=> 3-Phospho-D-glycerate. Reaction R01512 (HPS36_08430), as in step 3 of reaction sequence 2.
8. 3-Phospho-D-glycerate <=> 2-Phospho-D-glycerate. Reaction R01518 (HPS36_12130), as in step 4 of reaction sequence 2.
9. 2-Phospho-D-glycerate <=> Phosphoenolpyruvate. Reaction R00658 (eno), as in step 5 of reaction sequence 2.
10. Phosphoenolpyruvate => Pyruvate. Reaction R00200 (pyk), as in step 6 of reaction sequence 2.

[Reaction sequence 8 (genes listed for only part of it)]
1. Glycine => L-Serine. 5,10-Methylenetetrahydrofolate + Glycine + H2O <=> Tetrahydrofolate + L-Serine (R00945, EC 2.1.2.1). Catalysed by glycine hydroxymethyltransferase: HPS36_09215.
2. L-Serine => Hydroxypyruvate. L-Serine + Glyoxylate <=> Hydroxypyruvate + Glycine (R00588, EC 2.6.1.45). Catalysed by alanine-glyoxylate transaminase / serine-glyoxylate transaminase / serine-pyruvate transaminase: HPS36_14855.
3. Hydroxypyruvate => D-Glycerate. Reaction R01388. No gene is listed for this step.
4. D-Glycerate => 2-Phospho-D-glycerate. D-Glycerate + ATP <=> 2-Phospho-D-glycerate + ADP (R08572, EC 2.7.1.165). Catalysed by glycerate 2-kinase: HPS36_04905.
5. 2-Phospho-D-glycerate <=> Phosphoenolpyruvate. Reaction R00658 (eno), as in step 5 of reaction sequence 2.
6. Phosphoenolpyruvate => Oxaloacetate. Reaction R00345 (ppc), as in step 3 of reaction sequence 6.
7. Oxaloacetate <=> (S)-Malate. Reaction R00342 (HPS36_07070), as in step 10 of reaction sequence 1.
8. (S)-Malate => L-Malyl-CoA. Reaction R01256. No gene is listed for this step.
9. L-Malyl-CoA <=> Glyoxylate. Reaction R00473. No gene is listed for this step.
10. Glyoxylate => Glycine. Reaction R00588 (HPS36_14855), as in step 2 of reaction sequence 8.

[Reaction sequence 9 (genes listed for only part of it)]
1. beta-D-Glucose 6-phosphate => D-Glucono-1,5-lactone 6-phosphate. beta-D-Glucose 6-phosphate + NAD+ <=> D-Glucono-1,5-lactone 6-phosphate + NADH + H+ (R10907, EC 1.1.1.388). Catalysed by NAD+ dependent glucose-6-phosphate dehydrogenase: HPS36_06255.
2. D-Glucono-1,5-lactone 6-phosphate => 6-Phospho-D-gluconate. Reaction R02035. No gene is listed for this step.
3. 6-Phospho-D-gluconate => D-Ribulose 5-phosphate. 6-Phospho-D-gluconate + NADP+ <=> D-Ribulose 5-phosphate + CO2 + NADPH + H+ (R01528, EC 1.1.1.44). Catalysed by 6-phosphogluconate dehydrogenase: HPS36_11050. Alternatively: 6-Phospho-D-gluconate + NAD+ <=> D-Ribulose 5-phosphate + CO2 + NADH + H+ (R10221, EC 1.1.1.343). Catalysed by 6-phosphogluconate dehydrogenase: HPS36_11050.

[Reaction sequence 10 (genes listed for only part of it)]
1. 3-Phospho-D-glycerate => 3-Phosphonooxypyruvate. 3-Phospho-D-glycerate + NAD+ <=> 3-Phosphonooxypyruvate + NADH + H+ (R01513, EC 1.1.1.95). Catalysed by D-3-phosphoglycerate dehydrogenase / 2-oxoglutarate reductase: HPS36_04470, HPS36_07005.
2. 3-Phosphonooxypyruvate => O-Phospho-L-serine. Reaction R04173. No gene is listed for this step.
3. O-Phospho-L-serine => L-Serine. O-Phospho-L-serine + H2O <=> L-Serine + Orthophosphate (R00582, EC 3.1.3.3). Catalysed by phosphoserine phosphatase: serB (HPS36_07250).

[Further reactions]
  Acetyl-CoA => Malonyl-CoA. ATP + Acetyl-CoA + HCO3- <=> ADP + Orthophosphate + Malonyl-CoA (R00742, EC 6.4.1.2). Catalysed by acetyl-CoA/propionyl-CoA/long-chain acyl-CoA carboxylase, biotin carboxylase, biotin carboxyl carrier protein: HPS36_07855; acetyl-CoA/propionyl-CoA carboxylase carboxyl transferase subunit: HPS36_07840; acetyl-CoA/propionyl-CoA carboxylase, PccX subunit: HPS36_07845.
  (R)-3-Hydroxybutanoyl-CoA <=> Crotonoyl-CoA. (R)-3-Hydroxybutanoyl-CoA <=> Crotonoyl-CoA + H2O (R03027, EC 4.2.1.55). Catalysed by 3-hydroxybutyryl-CoA dehydratase: HPS36_12315.
  (2S)-Ethylmalonyl-CoA <=> (2R)-Ethylmalonyl-CoA (R09979, EC 5.1.99.1). Catalysed by methylmalonyl-CoA/ethylmalonyl-CoA epimerase: mce.
  D-Fructose 1,6-bisphosphate => D-Fructose 6-phosphate. D-Fructose 1,6-bisphosphate + H2O <=> D-Fructose 6-phosphate + Orthophosphate (R00762, EC 3.1.3.11). Catalysed by fructose-1,6-bisphosphatase I: HPS36_08230.
  D-Erythrose 4-phosphate + Glycerone phosphate => Sedoheptulose 1,7-bisphosphate. Sedoheptulose 1,7-bisphosphate <=> Glycerone phosphate + D-Erythrose 4-phosphate (R01829, EC 4.1.2.13). Catalysed by fructose-bisphosphate aldolase, class I: HPS36_08225.
  D-Ribose 5-phosphate <=> D-Ribulose 5-phosphate (R01056, EC 5.3.1.6). Catalysed by ribose 5-phosphate isomerase A: rpiA (HPS36_07430).
  Glyoxylate + L-Glutamate => 2-Oxoglutarate + Glycine. Glycine + 2-Oxoglutarate <=> Glyoxylate + L-Glutamate (R00372, EC 2.6.1.44). Catalysed by alanine-glyoxylate transaminase / serine-glyoxylate transaminase / serine-pyruvate transaminase: HPS36_14855.
  Glyoxylate => Glycine. L-Alanine + Glyoxylate <=> Pyruvate + Glycine (R00369, EC 2.6.1.44). Catalysed by alanine-glyoxylate transaminase / serine-glyoxylate transaminase / serine-pyruvate transaminase: HPS36_14855.
  5-Formyl-5,6,7,8-tetrahydromethanopterin <=> 5,10-Methenyltetrahydromethanopterin. 5,10-Methenyltetrahydromethanopterin + H2O <=> 5-Formyl-5,6,7,8-tetrahydromethanopterin + H+ (R03464, EC 3.5.4.27). Catalysed by methenyltetrahydromethanopterin cyclohydrolase: HPS36_13725.
  5,10-Methylenetetrahydromethanopterin => 5-Methyl-5,6,7,8-tetrahydromethanopterin. 5,10-Methylenetetrahydromethanopterin + Reduced coenzyme F420 <=> 5-Methyl-5,6,7,8-tetrahydromethanopterin + Coenzyme F420 (R04464, EC 1.5.98.2). Catalysed by 5,10-methylenetetrahydromethanopterin reductase: HPS36_12235.
  Coenzyme M 7-mercaptoheptanoylthreonine-phosphate heterodisulfide => Coenzyme B + Coenzyme M. Coenzyme B + Coenzyme M + 2 Reduced ferredoxin + 2 CO2 + 2 H+ <=> Coenzyme M 7-mercaptoheptanoylthreonine-phosphate heterodisulfide + 2 Oxidized ferredoxin + 2 Formate (R11944, EC 1.8.98.6). Catalysed by formate dehydrogenase (coenzyme F420) alpha subunit: fdhF (HPS36_11145).
  Acetate => Acetyl-CoA. ATP + Acetate + CoA <=> AMP + Diphosphate + Acetyl-CoA (R00235, EC 6.2.1.1). Catalysed by acetyl-CoA synthetase: HPS36_13765, acs (HPS36_14240), acs (HPS36_14255).
  Formate + Tetrahydrofolate => 10-Formyltetrahydrofolate. Tetrahydrofolate + Formate + ATP <=> ADP + Orthophosphate + 10-Formyltetrahydrofolate (R00943, EC 6.3.4.3). Catalysed by formate--tetrahydrofolate ligase: HPS36_14065.
  10-Formyltetrahydrofolate => 5,10-Methenyltetrahydrofolate. 5,10-Methenyltetrahydrofolate + H2O <=> 10-Formyltetrahydrofolate + H+ (R01655, EC 3.5.4.9). Catalysed by methylenetetrahydrofolate dehydrogenase (NADP+) / methenyltetrahydrofolate cyclohydrolase: HPS36_10930.
  5,10-Methenyltetrahydrofolate => 5,10-Methylenetetrahydrofolate. 5,10-Methylenetetrahydrofolate + NADP+ <=> 5,10-Methenyltetrahydrofolate + NADPH (R01220, EC 1.5.1.5). Catalysed by methylenetetrahydrofolate dehydrogenase (NADP+) / methenyltetrahydrofolate cyclohydrolase: HPS36_10930.
  (S)-Malate <=> Pyruvate + CO2. (S)-Malate + NADP+ <=> Pyruvate + CO2 + NADPH + H+ (R00216, EC 1.1.1.40). Catalysed by malate dehydrogenase (oxaloacetate-decarboxylating)(NADP+): HPS36_12850.
  O-Acetyl-L-serine + Hydrogen sulfide => L-Cysteine. O-Acetyl-L-serine + Hydrogen sulfide <=> L-Cysteine + Acetate (R00897, EC 2.5.1.47). Catalysed by cysteine synthase: HPS36_13550.
  D-Ribose 5-phosphate <=> 5-Phospho-alpha-D-ribose 1-diphosphate. ATP + D-Ribose 5-phosphate <=> AMP + 5-Phospho-alpha-D-ribose 1-diphosphate (R01049, EC 2.7.6.1). Catalysed by ribose-phosphate pyrophosphokinase: prs (HPS36_10080).
  2-Oxoglutarate <=> L-Glutamate. L-Glutamate + NADP+ + H2O <=> 2-Oxoglutarate + Ammonia + NADPH + H+ (R00248, EC 1.4.1.3). Catalysed by glutamate dehydrogenase (NAD(P)+): HPS36_01080, HPS36_01330.
  (Z)-But-2-ene-1,2,3-tricarboxylate <=> (2S,3R)-3-Hydroxybutane-1,2,3-tricarboxylate. (2S,3R)-3-Hydroxybutane-1,2,3-tricarboxylate <=> (Z)-But-2-ene-1,2,3-tricarboxylate + H2O (R04425, EC 4.2.1.99). Catalysed by aconitate hydratase A / 2-methylisocitrate dehydratase: HPS36_06160, acnA.
  Isocitrate => Glyoxylate. Isocitrate <=> Succinate + Glyoxylate (R00479, EC 4.1.3.1). Catalysed by isocitrate/methylisocitrate lyase: HPS36_12155.
  D-Glyceraldehyde => D-Glycerate. D-Glyceraldehyde + H2O + Oxidized ferredoxin <=> D-Glycerate + H+ + Reduced ferredoxin (R08571, EC 1.2.7.5). Catalysed by aldehyde:ferredoxin oxidoreductase: HPS36_09240, HPS36_11180, HPS36_13275.
  Pyruvate => Acetyl-CoA. Pyruvate + CoA + NAD+ <=> Acetyl-CoA + CO2 + NADH + H+ (R00209, EC 1.2.1.104). Catalysed by pyruvate dehydrogenase E1 component subunit alpha: HPS36_01820, pdhA (HPS36_06030); pyruvate dehydrogenase E1 component subunit beta: HPS36_06025; dihydrolipoyl dehydrogenase: lpdA; pyruvate dehydrogenase E2 component (dihydrolipoyllysine-residue acetyltransferase): HPS36_06020.
  (S)-3-Hydroxybutanoyl-CoA <=> Acetoacetyl-CoA. (S)-3-Hydroxybutanoyl-CoA + NADP+ <=> Acetoacetyl-CoA + NADPH + H+ (R01976, EC 1.1.1.157). Catalysed by 3-hydroxybutyryl-CoA dehydrogenase: HPS36_08220.
  2-Oxoglutarate => Succinyl-CoA. 2-Oxoglutarate + CoA + NAD+ <=> Succinyl-CoA + CO2 + NADH + H+ (R08549, EC 1.2.1.105). Catalysed by dihydrolipoyl dehydrogenase: lpdA.
  alpha-D-Glucose 6-phosphate <=> beta-D-Fructose 6-phosphate (R02740, EC 5.3.1.9). Catalysed by glucose-6-phosphate isomerase: HPS36_10805.
  L-Serine => Ammonia + Pyruvate. L-Serine <=> Pyruvate + Ammonia (R00220, EC 4.3.1.19). Catalysed by threonine dehydratase: HPS36_04645, HPS36_05275.
  Formate => CO2. Formate + NAD+ <=> H+ + CO2 + NADH (R00519, EC 1.17.1.9). Catalysed by formate dehydrogenase major subunit: fdhF (HPS36_04830).
  Formate => CO2. Formate + Coenzyme F420 <=> CO2 + Reduced coenzyme F420 (R10797, EC 1.17.98.3). Catalysed by formate dehydrogenase (coenzyme F420) alpha subunit: fdhF.
  Formaldehyde => Formate. Formaldehyde + NAD+ + H2O <=> Formate + NADH + H+ (R00604, EC 1.2.1.46). Catalysed by glutathione-independent formaldehyde dehydrogenase: HPS36_11150.
  Links beta-D-Glucose and D-Glucono-1,5-lactone. beta-D-Glucose + NAD+ <=> D-Glucono-1,5-lactone + NADH + H+ (R01520, EC 1.1.1.47). Catalysed by glucose 1-dehydrogenase: HPS36_07575.
  Links beta-D-Glucose and D-Glucono-1,5-lactone. beta-D-Glucose + NADP+ <=> D-Glucono-1,5-lactone + NADPH + H+ (R01521, EC 1.1.1.47). Catalysed by glucose 1-dehydrogenase: HPS36_07575.

[Other genes on the map]
  HPS36_01355: glucose 1-dehydrogenase [K22969; EC 1.1.1.47]

Name of this pathway: Carbon metabolism - Halorubrum salinarum
KEGG pathway hsai01200
Class: Pathway map

Carbon metabolism is the most basic aspect of life. This map presents an overall view of central carbon metabolism, where the number of carbons is shown for each compound denoted by a circle, excluding a cofactor (CoA, CoM, THF, or THMPT) that is replaced by an asterisk. The map contains carbon utilization pathways of glycolysis (map00010), pentose phosphate pathway (map00030), and citrate cycle (map00020), and six known carbon fixation pathways (map00710 and map00720) as well as some pathways of methane metabolism (map00680). The six carbon fixation pathways are: (1) reductive pentose phosphate cycle (Calvin cycle) in plants and cyanobacteria that perform oxygenic photosynthesis, (2) reductive citrate cycle in photosynthetic green sulfur bacteria and some chemolithoautotrophs, (3) 3-hydroxypropionate bi-cycle in photosynthetic green nonsulfur bacteria, two variants of 4-hydroxybutyrate pathways in Crenarchaeota called (4) hydroxypropionate-hydroxybutyrate cycle and (5) dicarboxylate-hydroxybutyrate cycle, and (6) reductive acetyl-CoA pathway in methanogenic bacteria.

[Modules complete in this genome]
  Citrate cycle, first carbon oxidation, oxaloacetate => 2-oxoglutarate (M00010)
  Citrate cycle, second carbon oxidation, 2-oxoglutarate => oxaloacetate (M00011)
  Glycolysis, core module involving three-carbon compounds (M00002)
  PRPP biosynthesis, ribose-5P => PRPP (M00005)
  Citrate cycle (TCA cycle, Krebs cycle) (M00009)
  Propanoyl-CoA metabolism, propanoyl-CoA => succinyl-CoA (M00741)
  Glycine cleavage system (M00621)
  CAM (Crassulacean acid metabolism), dark (M00168)
  Pyruvate oxidation, pyruvate => acetyl-CoA (M00307)
  Semi-phosphorylative Entner-Doudoroff pathway, gluconate => glycerate-3P (M00308)
